Organism: Mus musculus
Category: Metabolite Pathway / Metabolic

Summary:
A triglyceride (TG, triacylglycerol, TAG, or triacylglyceride) is an ester derived from glycerol and three fatty acids. Triglycerides are the main constituents of body fat in humans and other animals, as well as vegetable fat. They are also present in the blood to enable the bidirectional transference of adipose fat and blood glucose from the liver, and are a major component of human skin oils. (Wikipedia) De novo biosynthesis of triglycerides is also known as the phosphatidic acid pathway, and it is mainly associated with the liver and adipose tissue. All membrane-localized enzymes are coloured dark green in the image. First, dihydroxyacetone phosphate (or glycerone phosphate) from glycolysis is used by the cytosolic enzyme glycerol-3-phosphate dehydrogenase [NAD(+)] to synthesize sn-glycerol 3-phosphate. Second, the mitochondrial outer membrane enzyme glycerol-3-phosphate acyltransferase esterifies an acyl-group to the sn-1 position of sn-glycerol 3-phosphate to form 1-acyl-sn-glycerol 3-phosphate (lysophosphatidic acid or LPA). The next three steps are localized to the endoplasmic reticulum membrane. The enzyme 1-acyl-sn-glycerol-3-phosphate acyltransferase converts LPA into phosphatidic acid (1,2-diacyl-sn-glycerol 3-phosphate) by esterifying an acyl-group to the sn-2 position of the glycerol backbone. Next, magnesium-dependent phosphatidate phosphatase catalyzes the conversion of phosphatidic acid into diacylglycerol. Last, the enzyme diacylglycerol O-acyltransferase synthesizes triacylglycerol from diacylglycerol and a fatty acyl-CoA.

Reactions among these elements:
1. Dihydroxyacetone phosphate + NADH => Glycerol 3-phosphate + NAD; catalyst: Glycerol-3-phosphate dehydrogenase [NAD(+)], cytoplasmic (Gpd1)
2. Meadoyl-CoA + Glycerol 3-phosphate => Coenzyme A + LysoPA(20:3(5Z,8Z,11Z)/0:0); catalyst: Glycerol-3-phosphate acyltransferase (Gpam)
3. LysoPA(20:3(5Z,8Z,11Z)/0:0) + Dihomo-γ-Linolenoyl-CoA => Coenzyme A + PA(20:3(5Z,8Z,11Z)/20:3(8Z,11Z,14Z)); catalyst: 1-Acyl-sn-glycerol-3-phosphate acyltransferase (Agpat2)
4. PA(20:3(5Z,8Z,11Z)/20:3(8Z,11Z,14Z)) + Water => DG(20:3(5Z,8Z,11Z)/20:3(8Z,11Z,14Z)/0:0) + Phosphate; catalyst: Phosphatidate phosphatase (Lpin1)
5. DG(20:3(5Z,8Z,11Z)/20:3(8Z,11Z,14Z)/0:0) + γ-Linolenoyl-CoA => TG(20:3(5Z,8Z,11Z)/20:3(8Z,11Z,14Z)/18:3(6Z,9Z,12Z)) + Coenzyme A; catalyst: Diacylglycerol O-acyltransferase

Proteins:
Glycerol-3-phosphate dehydrogenase [NAD(+)], cytoplasmic (Gpd1, P13707); Glycerol-3-phosphate dehydrogenase [NAD(+)], cytoplasmic (Gpd1, Q5DTS5); Glycerol-3-phosphate acyltransferase; 1-acyl-sn-glycerol-3-phosphate acyltransferase

Genes in the diagram:
Gpam, Agpat1, Lpin1, Dgat1

Metabolites:
Coenzyme A; DG(20:3(5Z,8Z,11Z)/20:3(8Z,11Z,14Z)/0:0); Dihomo-γ-Linolenoyl-CoA; Dihydroxyacetone phosphate; Glycerol 3-phosphate; Hydrogen Ion; LysoPA(20:3(5Z,8Z,11Z)/0:0); Meadoyl-CoA; NAD; NADH; PA(20:3(5Z,8Z,11Z)/20:3(8Z,11Z,14Z)); Phosphate; TG(20:3(5Z,8Z,11Z)/20:3(8Z,11Z,14Z)/18:3(6Z,9Z,12Z)); Water; γ-Linolenoyl-CoA

References:
PMID 3027100, PMID 3755721, PMID 3015943, PMID 1721057, PMID 16682971, PMID 16141072, PMID 9299423, PMID 14656967, PMID 15367102, PMID 11792863, PMID 11138012, PMID 9789033

Pathway: De Novo Triacylglycerol Biosynthesis TG(20:3(5Z,8Z,11Z)/20:3(8Z,11Z,14Z)/18:3(6Z,9Z,12Z)) (SMP0141312)